One subsystem of Treponema_bryantii_NK4A124_[TrebryNK4A124_FD] (thh32/MiMiC2), a genome-scale metabolic model of Treponema bryantii NK4A124: 3 reactions and 2 genes.

1. ATP:AMP phosphotransferase, EC 2.7.4.3
   H+ + ATP + AMP ⇌ 2 ADP  (cytosol)
   Genes: scaffold00002_150625_150008

2. IMP:L-aspartate ligase (GDP-forming), EC 6.3.4.4
   L-Aspartate + GTP + IMP → 2 H+ + Phosphate + GDP + Adenylosuccinate  (cytosol)
   Genes: scaffold00001_172244_173455

3. ATP:dAMP phosphotransferase, EC 2.7.4.3
   H+ + ATP + dAMP ⇌ ADP + dADP  (cytosol)
   Genes: scaffold00002_150625_150008

Genes: scaffold00002_150625_150008, scaffold00001_172244_173455

Subsystem: adenosine ribonucleotides de novo biosynthesis